# Microbial metabolism in diverse environments - Streptomyces koyangensis (part 1 of 2)
KEGG pathway sky01120
Organism: Streptomyces koyangensis (Prokaryotes > Bacteria > Actinomycetota > Streptomyces)
Projected from a reference pathway through KEGG orthologs, so not all of it need apply to this organism.
Class: Pathway map

Pentose phosphate pathway (Pentose phosphate cycle) (module M00004, complete in this genome):
(1) beta-D-Glucose 6-phosphate <=> D-Glucono-1,5-lactone 6-phosphate. beta-D-Glucose 6-phosphate + NADP+ <=> D-Glucono-1,5-lactone 6-phosphate + NADPH + H+ (R02736, EC 1.1.1.363, 1.1.1.49). Catalysed by glucose-6-phosphate 1-dehydrogenase: zwf (D0C37_01910), D0C37_26650. Alternatively: beta-D-Glucose 6-phosphate + NAD+ <=> D-Glucono-1,5-lactone 6-phosphate + NADH + H+ (R10907, EC 1.1.1.363). Catalysed by glucose-6-phosphate 1-dehydrogenase: zwf, D0C37_26650.
(2) D-Glucono-1,5-lactone 6-phosphate <=> 6-Phospho-D-gluconate. D-Glucono-1,5-lactone 6-phosphate + H2O <=> 6-Phospho-D-gluconate (R02035, EC 3.1.1.31). Catalysed by 6-phosphogluconolactonase: pgl (D0C37_26640).
(3) 6-Phospho-D-gluconate <=> D-Ribulose 5-phosphate. 6-Phospho-D-gluconate + NADP+ <=> D-Ribulose 5-phosphate + CO2 + NADPH + H+ (R01528, EC 1.1.1.44). Catalysed by 6-phosphogluconate dehydrogenase: gnd (D0C37_16420), D0C37_30245. Alternatively: 6-Phospho-D-gluconate + NAD+ <=> D-Ribulose 5-phosphate + CO2 + NADH + H+ (R10221, EC 1.1.1.343). Catalysed by 6-phosphogluconate dehydrogenase: gnd, D0C37_30245.
(4) D-Ribulose 5-phosphate <=> D-Xylulose 5-phosphate (R01529, EC 5.1.3.1). Catalysed by ribulose-phosphate 3-epimerase: rpe (D0C37_28955).
(5) From the product of step 3: D-Ribulose 5-phosphate <=> D-Ribose 5-phosphate. D-Ribose 5-phosphate <=> D-Ribulose 5-phosphate (R01056, EC 5.3.1.6). Catalysed by ribose 5-phosphate isomerase B: D0C37_23300.
(6) D-Ribose 5-phosphate + D-Xylulose 5-phosphate <=> Sedoheptulose 7-phosphate + D-Glyceraldehyde 3-phosphate. Sedoheptulose 7-phosphate + D-Glyceraldehyde 3-phosphate <=> D-Ribose 5-phosphate + D-Xylulose 5-phosphate (R01641, EC 2.2.1.1). Catalysed by transketolase: D0C37_02635, D0C37_26660.
(7) Sedoheptulose 7-phosphate + D-Glyceraldehyde 3-phosphate <=> D-Erythrose 4-phosphate + D-Fructose 6-phosphate (R08575, EC 2.2.1.2). Catalysed by transaldolase: tal (D0C37_26655).
(8) D-Erythrose 4-phosphate + D-Xylulose 5-phosphate <=> D-Fructose 6-phosphate + D-Glyceraldehyde 3-phosphate. D-Fructose 6-phosphate + D-Glyceraldehyde 3-phosphate <=> D-Erythrose 4-phosphate + D-Xylulose 5-phosphate (R01067, EC 2.2.1.1). Catalysed by transketolase: D0C37_02635, D0C37_26660.
(9) D-Fructose 6-phosphate <=> alpha-D-Glucose 6-phosphate. alpha-D-Glucose 6-phosphate <=> D-Fructose 6-phosphate (R13199, EC 5.3.1.9). Catalysed by glucose-6-phosphate isomerase: D0C37_26635.
(10) alpha-D-Glucose 6-phosphate <=> beta-D-Glucose 6-phosphate (R02739, EC 5.3.1.9). Catalysed by glucose-6-phosphate isomerase: D0C37_26635.

Trans-cinnamate degradation, trans-cinnamate => acetyl-CoA (module M00545, complete in this genome):
(1) trans-Cinnamate <=> cis-3-(3-Carboxyethenyl)-3,5-cyclohexadiene-1,2-diol. trans-Cinnamate + Oxygen + NADH + H+ <=> cis-3-(3-Carboxyethenyl)-3,5-cyclohexadiene-1,2-diol + NAD+ (R06783, EC 1.14.12.19). Catalysed by 3-phenylpropionate/trans-cinnamate dioxygenase ferredoxin reductase component: D0C37_24170, D0C37_25745; 3-phenylpropionate/trans-cinnamate dioxygenase ferredoxin component: D0C37_26715.
(2) cis-3-(3-Carboxyethenyl)-3,5-cyclohexadiene-1,2-diol <=> trans-2,3-Dihydroxycinnamate. Reaction R06785. No gene is listed for this step.
(3) From the substrate of step 1: trans-Cinnamate => trans-3-Hydroxycinnamate. Reaction R06781. No gene is listed for this step.
(4) trans-3-Hydroxycinnamate <=> trans-2,3-Dihydroxycinnamate. trans-3-Hydroxycinnamate + Oxygen + NADH + H+ <=> trans-2,3-Dihydroxycinnamate + H2O + NAD+ (R06787, EC 1.14.13.127). Catalysed by 3-(3-hydroxy-phenyl)propionate hydroxylase: D0C37_06970, D0C37_23910, D0C37_31245.
(5) trans-2,3-Dihydroxycinnamate <=> 2-Hydroxy-6-ketononatrienedioate. trans-2,3-Dihydroxycinnamate + Oxygen <=> 2-Hydroxy-6-ketononatrienedioate (R06788, EC 1.13.11.16). Catalysed by 2,3-dihydroxyphenylpropionate 1,2-dioxygenase: D0C37_00620, D0C37_31250.
(6) 2-Hydroxy-6-ketononatrienedioate <=> 2-Hydroxy-2,4-pentadienoate. 2-Hydroxy-6-ketononatrienedioate + H2O <=> 2-Hydroxy-2,4-pentadienoate + Fumarate (R06789, EC 3.7.1.14). Catalysed by 2-hydroxy-6-oxonona-2,4-dienedioate hydrolase: D0C37_00615, D0C37_00630, D0C37_31240.
(7) 2-Hydroxy-2,4-pentadienoate <=> 4-Hydroxy-2-oxopentanoate. 2-Hydroxy-2,4-pentadienoate + H2O <=> 4-Hydroxy-2-oxopentanoate (R02601, EC 4.2.1.80). Catalysed by 2-keto-4-pentenoate hydratase: D0C37_31225.
(8) 4-Hydroxy-2-oxopentanoate <=> Acetaldehyde. Acetaldehyde + Pyruvate <=> 4-Hydroxy-2-oxopentanoate (R00750, EC 4.1.3.39). Catalysed by 4-hydroxy 2-oxovalerate aldolase: dmpG (D0C37_31235).
(9) Acetaldehyde <=> Acetyl-CoA. Acetaldehyde + CoA + NAD+ <=> Acetyl-CoA + NADH + H+ (R00228, EC 1.2.1.10). Catalysed by acetaldehyde dehydrogenase: D0C37_31230.

Ectoine biosynthesis, aspartate => ectoine (module M00033, complete in this genome):
(1) L-Aspartate <=> 4-Phospho-L-aspartate. ATP + L-Aspartate <=> ADP + 4-Phospho-L-aspartate (R00480, EC 2.7.2.4). Catalysed by aspartate kinase: D0C37_17670.
(2) 4-Phospho-L-aspartate <=> L-Aspartate 4-semialdehyde. L-Aspartate 4-semialdehyde + Orthophosphate + NADP+ <=> 4-Phospho-L-aspartate + NADPH + H+ (R02291, EC 1.2.1.11). Catalysed by aspartate-semialdehyde dehydrogenase: D0C37_17675, D0C37_23240.
(3) L-Aspartate 4-semialdehyde <=> L-2,4-Diaminobutanoate. L-Glutamate + L-Aspartate 4-semialdehyde <=> 2-Oxoglutarate + L-2,4-Diaminobutanoate (R06977, EC 2.6.1.76). Catalysed by diaminobutyrate-2-oxoglutarate transaminase: D0C37_06865, ectB (D0C37_26815).
(4) L-2,4-Diaminobutanoate <=> N(gamma)-Acetyldiaminobutyrate. L-2,4-Diaminobutanoate + Acetyl-CoA <=> N(gamma)-Acetyldiaminobutyrate + CoA (R06978, EC 2.3.1.178). Catalysed by L-2,4-diaminobutyric acid acetyltransferase: ectA (D0C37_26820).
(5) N(gamma)-Acetyldiaminobutyrate <=> Ectoine. N(gamma)-Acetyldiaminobutyrate <=> H2O + Ectoine (R06979, EC 4.2.1.108). Catalysed by L-ectoine synthase: D0C37_26810.

Assimilatory sulfate reduction, sulfate => H2S (module M00176, complete in this genome):
(1) Sulfate <=> Adenylyl sulfate. ATP + Sulfate <=> Diphosphate + Adenylyl sulfate (R00529, EC 2.7.7.4). Catalysed by sulfate adenylyltransferase subunit 1: D0C37_04940; sulfate adenylyltransferase subunit 2: cysD (D0C37_04935).
(2) Adenylyl sulfate <=> 3'-Phosphoadenylyl sulfate. ATP + Adenylyl sulfate <=> ADP + 3'-Phosphoadenylyl sulfate (R00509, EC 2.7.1.25). Catalysed by adenylylsulfate kinase: cysC (D0C37_04930).
(3) 3'-Phosphoadenylyl sulfate <=> Sulfite. Thioredoxin + 3'-Phosphoadenylyl sulfate <=> Thioredoxin disulfide + Sulfite + Adenosine 3',5'-bisphosphate (R02021, EC 1.8.4.8). Catalysed by phosphoadenosine phosphosulfate reductase: D0C37_04925.
(4) Sulfite <=> Hydrogen sulfide. Hydrogen sulfide + 6 Oxidized ferredoxin + 3 H2O <=> Sulfite + 6 Reduced ferredoxin + 6 H+ (R00859, EC 1.8.7.1). Catalysed by sulfite reductase (ferredoxin): D0C37_04915.

Dissimilatory nitrate reduction, nitrate => ammonia (module M00530, complete in this genome):
(1) Nitrate <=> Nitrite. Nitrite + Acceptor + H2O <=> Nitrate + Reduced acceptor (R00798, EC 1.7.99.-). Catalysed by assimilatory nitrate reductase electron transfer subunit: D0C37_31095; nitrate reductase / nitrite oxidoreductase, alpha subunit: D0C37_03590; nitrate reductase / nitrite oxidoreductase, beta subunit: narH (D0C37_03595); assimilatory nitrate reductase catalytic subunit: D0C37_31090; nitrate reductase gamma subunit: narI (D0C37_03605). Alternatively: Nitrate + Hydroquinone <=> Nitrite + Quinone + H2O (R09497, EC 1.7.5.1). Catalysed by nitrate reductase / nitrite oxidoreductase, alpha subunit: D0C37_03590; nitrate reductase / nitrite oxidoreductase, beta subunit: narH; nitrate reductase gamma subunit: narI.
(2) Nitrite <=> Ammonia. Ammonia + 3 NAD+ + 2 H2O <=> Nitrite + 3 NADH + 3 H+ (R00787, EC 1.7.1.15). Catalysed by nitrite reductase (NADH) large subunit: D0C37_31100; nitrite reductase (NADH) small subunit: nirD (D0C37_31105).

Phosphate acetyltransferase-acetate kinase pathway, acetyl-CoA => acetate (module M00579, complete in this genome):
(1) Acetyl-CoA <=> Acetyl phosphate. Acetyl-CoA + Orthophosphate <=> CoA + Acetyl phosphate (R00230, EC 2.3.1.8). Catalysed by phosphate acetyltransferase: D0C37_08610.
(2) Acetyl phosphate <=> Acetate. ATP + Acetate <=> ADP + Acetyl phosphate (R00315, EC 2.7.2.1). Catalysed by acetate kinase: D0C37_08615.

CAM (Crassulacean acid metabolism), dark (module M00168, complete in this genome):
(1) Phosphoenolpyruvate + CO2 <=> Oxaloacetate. Orthophosphate + Oxaloacetate <=> H2O + Phosphoenolpyruvate + CO2 (R00345, EC 4.1.1.31). Catalysed by phosphoenolpyruvate carboxylase: D0C37_12065.
(2) Oxaloacetate <=> (S)-Malate. (S)-Malate + NAD+ <=> Oxaloacetate + NADH + H+ (R00342, EC 1.1.1.37). Catalysed by malate dehydrogenase: D0C37_21060.

Reductive citrate cycle (Arnon-Buchanan cycle) (module M00173, partly present):
(1) Acetyl-CoA <=> Pyruvate. 2 Reduced ferredoxin + Acetyl-CoA + CO2 + 2 H+ <=> 2 Oxidized ferredoxin + Pyruvate + CoA (R01196, EC 1.2.7.11). Catalysed by 2-oxoglutarate/2-oxoacid ferredoxin oxidoreductase subunit alpha: D0C37_19990; 2-oxoglutarate/2-oxoacid ferredoxin oxidoreductase subunit beta: D0C37_19985.
(2) Pyruvate <=> Phosphoenolpyruvate. ATP + Pyruvate + Orthophosphate <=> AMP + Phosphoenolpyruvate + Diphosphate (R00206, EC 2.7.9.1). Catalysed by pyruvate, orthophosphate dikinase: D0C37_23975.
(3) Phosphoenolpyruvate <=> Oxaloacetate. Reaction R00345 (D0C37_12065), as in step 1 of module M00168.
(4) Oxaloacetate <=> (S)-Malate. Reaction R00342 (D0C37_21060), as in step 2 of module M00168.
(5) (S)-Malate <=> Fumarate. (S)-Malate <=> Fumarate + H2O (R01082, EC 4.2.1.2). Catalysed by fumarate hydratase, class I: D0C37_22310; fumarate hydratase, class II: D0C37_22295.
(6) Fumarate <=> Succinate. Quinone + Succinate <=> Hydroquinone + Fumarate (R02164, EC 1.3.5.1). Catalysed by succinate dehydrogenase flavoprotein subunit: D0C37_21340, D0C37_30370; succinate dehydrogenase iron-sulfur subunit: D0C37_21335, D0C37_30375; succinate dehydrogenase cytochrome b subunit: sdhC (D0C37_21350), D0C37_30365; succinate dehydrogenase membrane anchor subunit: D0C37_21345.
(7) Succinate <=> Succinyl-CoA. ATP + Succinate + CoA <=> ADP + Orthophosphate + Succinyl-CoA (R00405, EC 6.2.1.5). Catalysed by succinyl-CoA synthetase alpha subunit: D0C37_21000; succinyl-CoA synthetase beta subunit: D0C37_20995.
(8) Succinyl-CoA <=> 2-Oxoglutarate. 2 Reduced ferredoxin + Succinyl-CoA + CO2 + 2 H+ <=> 2 Oxidized ferredoxin + 2-Oxoglutarate + CoA (R01197, EC 1.2.7.11, 1.2.7.3). Catalysed by 2-oxoglutarate/2-oxoacid ferredoxin oxidoreductase subunit alpha: D0C37_19990; 2-oxoglutarate/2-oxoacid ferredoxin oxidoreductase subunit beta: D0C37_19985; 2-oxoglutarate ferredoxin oxidoreductase subunit delta: D0C37_22630.
(9) 2-Oxoglutarate <=> Isocitrate. Isocitrate + NADP+ <=> 2-Oxoglutarate + CO2 + NADPH + H+ (R00267, EC 1.1.1.42). Catalysed by isocitrate dehydrogenase: D0C37_28305.
(10) Isocitrate <=> cis-Aconitate. Isocitrate <=> cis-Aconitate + H2O (R01900, EC 4.2.1.3). Catalysed by aconitate hydratase A / 2-methylisocitrate dehydratase: acnA (D0C37_05335).
(11) cis-Aconitate <=> Citrate. Citrate <=> cis-Aconitate + H2O (R01325, EC 4.2.1.3). Catalysed by aconitate hydratase A / 2-methylisocitrate dehydratase: acnA.
(12) Citrate <=> (3S)-Citryl-CoA. Reaction R01322. No gene is listed for this step.
(13) (3S)-Citryl-CoA <=> Oxaloacetate + Acetyl-CoA. Reaction R00354. No gene is listed for this step.

Reductive pentose phosphate cycle (Calvin cycle) (module M00165, partly present):
(1) CO2 + D-Ribulose 1,5-bisphosphate <=> 3-Phospho-D-glycerate. Reaction R00024. No gene is listed for this step.
(2) 3-Phospho-D-glycerate <=> 3-Phospho-D-glyceroyl phosphate. ATP + 3-Phospho-D-glycerate <=> ADP + 3-Phospho-D-glyceroyl phosphate (R01512, EC 2.7.2.3). Catalysed by phosphoglycerate kinase: D0C37_26615.
(3) 3-Phospho-D-glyceroyl phosphate <=> D-Glyceraldehyde 3-phosphate. D-Glyceraldehyde 3-phosphate + Orthophosphate + NAD+ <=> 3-Phospho-D-glyceroyl phosphate + NADH + H+ (R01061, EC 1.2.1.12). Catalysed by glyceraldehyde 3-phosphate dehydrogenase (phosphorylating): D0C37_06185, gap (D0C37_20500), gap (D0C37_26610).
(4) D-Glyceraldehyde 3-phosphate <=> Glycerone phosphate (R01015, EC 5.3.1.1). Catalysed by triosephosphate isomerase (TIM): D0C37_01165, D0C37_01420, D0C37_01425, D0C37_26620.
(5) D-Glyceraldehyde 3-phosphate + Glycerone phosphate <=> D-Fructose 1,6-bisphosphate. D-Fructose 1,6-bisphosphate <=> Glycerone phosphate + D-Glyceraldehyde 3-phosphate (R01068, EC 4.1.2.13). Catalysed by fructose-bisphosphate aldolase, class II: D0C37_13940, D0C37_15455.
(6) D-Fructose 1,6-bisphosphate <=> D-Fructose 6-phosphate. D-Fructose 1,6-bisphosphate + H2O <=> D-Fructose 6-phosphate + Orthophosphate (R00762, EC 3.1.3.11). Catalysed by fructose-1,6-bisphosphatase II: glpX (D0C37_22350).
(7) D-Fructose 6-phosphate + D-Glyceraldehyde 3-phosphate <=> D-Erythrose 4-phosphate + D-Xylulose 5-phosphate. Reaction R01067 (D0C37_02635, D0C37_26660), as in step 8 of module M00004.
(8) D-Erythrose 4-phosphate + Glycerone phosphate <=> Sedoheptulose 1,7-bisphosphate. Sedoheptulose 1,7-bisphosphate <=> Glycerone phosphate + D-Erythrose 4-phosphate (R01829, EC 4.1.2.13). Catalysed by fructose-bisphosphate aldolase, class II: D0C37_13940, D0C37_15455.
(9) From the product of step 7: D-Erythrose 4-phosphate + D-Fructose 6-phosphate <=> Sedoheptulose 7-phosphate + D-Glyceraldehyde 3-phosphate. Reaction R08575 (tal), as in step 7 of module M00004.
(10) From the product of step 8: Sedoheptulose 1,7-bisphosphate <=> Sedoheptulose 7-phosphate. Reaction R01845. No gene is listed for this step.
(11) Sedoheptulose 7-phosphate + D-Glyceraldehyde 3-phosphate <=> D-Ribose 5-phosphate + D-Xylulose 5-phosphate. Reaction R01641 (D0C37_02635, D0C37_26660), as in step 6 of module M00004.
(12) D-Ribose 5-phosphate <=> D-Ribulose 5-phosphate. Reaction R01056 (D0C37_23300), as in step 5 of module M00004.
(13) From the product of step 11: D-Xylulose 5-phosphate <=> D-Ribulose 5-phosphate. Reaction R01529 (rpe), as in step 4 of module M00004.
(14) D-Ribulose 5-phosphate <=> D-Ribulose 1,5-bisphosphate. Reaction R01523. No gene is listed for this step.

Lysine degradation, bacteria, L-lysine => glutarate => succinate/acetyl-CoA (module M00957, partly present):
(1) L-Lysine <=> 5-Aminopentanamide. L-Lysine + Oxygen <=> 5-Aminopentanamide + CO2 + H2O (R00449, EC 1.13.12.2). Catalysed by lysine 2-monooxygenase: D0C37_29005.
(2) 5-Aminopentanamide <=> 5-Aminopentanoate. 5-Aminopentanamide + H2O <=> 5-Aminopentanoate + Ammonia (R02273, EC 3.5.1.30). Catalysed by 5-aminopentanamidase: D0C37_29000.
(3) 5-Aminopentanoate <=> 5-Oxopentanoate. 5-Aminopentanoate + 2-Oxoglutarate <=> 5-Oxopentanoate + L-Glutamate (R02274, EC 2.6.1.48). Catalysed by 4-aminobutyrate aminotransferase / (S)-3-amino-2-methylpropionate transaminase / 5-aminovalerate transaminase: gabT (D0C37_07415).
(4) 5-Oxopentanoate <=> Glutarate. 5-Oxopentanoate + NAD+ + H2O <=> Glutarate + NADH + H+ (R02401, EC 1.2.1.20). Catalysed by succinate-semialdehyde dehydrogenase / glutarate-semialdehyde dehydrogenase: D0C37_03075, D0C37_09155, D0C37_20735, D0C37_25135.
(5) Glutarate + 2-Oxoglutarate <=> (S)-2-Hydroxyglutarate + Succinate. Reaction R12216. No gene is listed for this step.
(6) (S)-2-Hydroxyglutarate <=> 2-Oxoglutarate. (S)-2-Hydroxyglutarate + Quinone <=> 2-Oxoglutarate + Hydroquinone (R12217, EC 1.1.5.13). Catalysed by (S)-2-hydroxyglutarate dehydrogenase: D0C37_17355.
(7) From the product of step 4: Glutarate <=> Glutaryl-CoA. Reaction R13035. No gene is listed for this step.
(8) Glutaryl-CoA <=> Crotonoyl-CoA. Glutaryl-CoA + Electron-transferring flavoprotein <=> Crotonoyl-CoA + Reduced electron-transferring flavoprotein + CO2 (R02488, EC 1.3.8.6). Catalysed by glutaryl-CoA dehydrogenase: D0C37_24665.
(9) Crotonoyl-CoA <=> (S)-3-Hydroxybutanoyl-CoA. (S)-3-Hydroxybutanoyl-CoA <=> Crotonoyl-CoA + H2O (R03026, EC 4.2.1.17). Catalysed by enoyl-CoA hydratase: D0C37_08455; 3-hydroxyacyl-CoA dehydrogenase / enoyl-CoA hydratase / 3-hydroxybutyryl-CoA epimerase: D0C37_03040.
(10) (S)-3-Hydroxybutanoyl-CoA <=> Acetoacetyl-CoA. (S)-3-Hydroxybutanoyl-CoA + NAD+ <=> Acetoacetyl-CoA + NADH + H+ (R01975, EC 1.1.1.35). Catalysed by 3-hydroxyacyl-CoA dehydrogenase / enoyl-CoA hydratase / 3-hydroxybutyryl-CoA epimerase: D0C37_03040.
(11) Acetoacetyl-CoA <=> Acetyl-CoA. 2 Acetyl-CoA <=> CoA + Acetoacetyl-CoA (R00238, EC 2.3.1.16, 2.3.1.9). Catalysed by acetyl-CoA C-acetyltransferase: D0C37_02480, D0C37_03045, D0C37_08835, D0C37_11705, D0C37_19565; acetyl-CoA acyltransferase: D0C37_05190.

Phenylacetate degradation, phenylaxetate => acetyl-CoA/succinyl-CoA (module M00878, partly present):
(1) Phenylacetic acid <=> Phenylacetyl-CoA. ATP + Phenylacetic acid + CoA <=> AMP + Diphosphate + Phenylacetyl-CoA (R02539, EC 6.2.1.30). Catalysed by phenylacetate-CoA ligase: paaF (D0C37_12610).
(2) Phenylacetyl-CoA <=> 2-(1,2-Epoxy-1,2-dihydrophenyl)acetyl-CoA. Phenylacetyl-CoA + Oxygen + NADPH + H+ <=> 2-(1,2-Epoxy-1,2-dihydrophenyl)acetyl-CoA + H2O + NADP+ (R09838, EC 1.14.13.149). Catalysed by ring-1,2-phenylacetyl-CoA epoxidase subunit PaaA: D0C37_12640, D0C37_31690; ring-1,2-phenylacetyl-CoA epoxidase subunit PaaB: D0C37_12645, D0C37_31685; ring-1,2-phenylacetyl-CoA epoxidase subunit PaaC: paaI (D0C37_12650), paaI (D0C37_31680); ring-1,2-phenylacetyl-CoA epoxidase subunit PaaD: paaJ (D0C37_12655), paaJ (D0C37_31675); ring-1,2-phenylacetyl-CoA epoxidase subunit PaaE: paaK (D0C37_12660), D0C37_31670.
(3) 2-(1,2-Epoxy-1,2-dihydrophenyl)acetyl-CoA <=> 2-Oxepin-2(3H)-ylideneacetyl-CoA (R09837, EC 5.3.3.18). Catalysed by 2-(1,2-epoxy-1,2-dihydrophenyl)acetyl-CoA isomerase: D0C37_10030.
(4) 2-Oxepin-2(3H)-ylideneacetyl-CoA <=> 3-Oxo-5,6-dehydrosuberyl-CoA semialdehyde. Reaction R09836. No gene is listed for this step.
(5) 3-Oxo-5,6-dehydrosuberyl-CoA semialdehyde <=> 3-Oxo-5,6-dehydrosuberyl-CoA. Reaction R09820. No gene is listed for this step.
(6) 3-Oxo-5,6-dehydrosuberyl-CoA <=> 5-Carboxy-2-pentenoyl-CoA. 3-Oxo-5,6-dehydrosuberyl-CoA + CoA <=> 5-Carboxy-2-pentenoyl-CoA + Acetyl-CoA (R09839, EC 2.3.1.223). Catalysed by 2-(1,2-epoxy-1,2-dihydrophenyl)acetyl-CoA isomerase: D0C37_10030.
(7) 5-Carboxy-2-pentenoyl-CoA <=> (3S)-3-Hydroxyadipyl-CoA. 5-Carboxy-2-pentenoyl-CoA + H2O <=> (3S)-3-Hydroxyadipyl-CoA (R06942, EC 4.2.1.17). Catalysed by enoyl-CoA hydratase: D0C37_08455; 3-hydroxyacyl-CoA dehydrogenase / enoyl-CoA hydratase / 3-hydroxybutyryl-CoA epimerase: D0C37_03040.
(8) (3S)-3-Hydroxyadipyl-CoA <=> 3-Oxoadipyl-CoA. (3S)-3-Hydroxyadipyl-CoA + NAD+ <=> 3-Oxoadipyl-CoA + NADH + H+ (R06941, EC 1.1.1.157, 1.1.1.35). Catalysed by 3-hydroxybutyryl-CoA dehydrogenase: D0C37_02500, D0C37_03810, D0C37_08905, D0C37_12635, D0C37_28265; 3-hydroxyacyl-CoA dehydrogenase / enoyl-CoA hydratase / 3-hydroxybutyryl-CoA epimerase: D0C37_03040.
(9) 3-Oxoadipyl-CoA <=> Succinyl-CoA. Succinyl-CoA + Acetyl-CoA <=> CoA + 3-Oxoadipyl-CoA (R00829, EC 2.3.1.16). Catalysed by acetyl-CoA acyltransferase: D0C37_05190.

F420 biosynthesis, archaea (module M00378, partly present):
(1) 5-Amino-6-(1-D-ribitylamino)uracil <=> 5-Amino-5-(4-hydroxybenzyl)-6-(D-ribitylimino)-5,6-dihydrouracil. 5-Amino-6-(1-D-ribitylamino)uracil + L-Tyrosine + S-Adenosyl-L-methionine <=> 5-Amino-5-(4-hydroxybenzyl)-6-(D-ribitylimino)-5,6-dihydrouracil + Iminoglycine + L-Methionine + 5'-Deoxyadenosine (R12161, EC 2.5.1.147). Catalysed by FO synthase: D0C37_12855.
(2) 5-Amino-5-(4-hydroxybenzyl)-6-(D-ribitylimino)-5,6-dihydrouracil <=> 7,8-Didemethyl-8-hydroxy-5-deazariboflavin. 5-Amino-5-(4-hydroxybenzyl)-6-(D-ribitylimino)-5,6-dihydrouracil + S-Adenosyl-L-methionine <=> 7,8-Didemethyl-8-hydroxy-5-deazariboflavin + Ammonia + L-Methionine + 5'-Deoxyadenosine (R12162, EC 4.3.1.32). Catalysed by FO synthase: D0C37_12855.
(3) New starting compound: (2S)-2-Phospholactate <=> (2S)-Lactyl-2-diphospho-5'-guanosine. (2S)-2-Phospholactate + GTP <=> (2S)-Lactyl-2-diphospho-5'-guanosine + Diphosphate (R09397, EC 2.7.7.68). Catalysed by 2-phospho-L-lactate/phosphoenolpyruvate guanylyltransferase: cofC (D0C37_07825).
(4) (2S)-Lactyl-2-diphospho-5'-guanosine + 7,8-Didemethyl-8-hydroxy-5-deazariboflavin <=> Coenzyme F420-0. 7,8-Didemethyl-8-hydroxy-5-deazariboflavin + (2S)-Lactyl-2-diphospho-5'-guanosine <=> Coenzyme F420-0 + GMP (R09398, EC 2.7.8.28). Catalysed by LPPG:FO 2-phospho-L-lactate transferase: D0C37_11380.
(5) Coenzyme F420-0 <=> Coenzyme F420-1. Coenzyme F420-0 + GTP + L-Glutamate <=> Coenzyme F420-1 + GDP + Orthophosphate (R09399, EC 6.3.2.31). Catalysed by dehydro coenzyme F420 reductase / coenzyme F420-0:L-glutamate ligase / coenzyme F420-1:gamma-L-glutamate ligase: D0C37_11385.
(6) Coenzyme F420-1 <=> Coenzyme F420. Coenzyme F420-1 + GTP + L-Glutamate <=> Coenzyme F420 + GDP + Orthophosphate (R09400, EC 6.3.2.34). Catalysed by dehydro coenzyme F420 reductase / coenzyme F420-0:L-glutamate ligase / coenzyme F420-1:gamma-L-glutamate ligase: D0C37_11385.

Semi-phosphorylative Entner-Doudoroff pathway, gluconate => glycerate-3P (module M00308, partly present):
(1) D-Gluconic acid <=> 2-Dehydro-3-deoxy-D-gluconate. Reaction R01538. No gene is listed for this step.
(2) 2-Dehydro-3-deoxy-D-gluconate <=> 2-Dehydro-3-deoxy-6-phospho-D-gluconate. ATP + 2-Dehydro-3-deoxy-D-gluconate <=> ADP + 2-Dehydro-3-deoxy-6-phospho-D-gluconate (R01541, EC 2.7.1.45). Catalysed by 2-dehydro-3-deoxygluconokinase: D0C37_21980.
(3) 2-Dehydro-3-deoxy-6-phospho-D-gluconate <=> D-Glyceraldehyde 3-phosphate + Pyruvate (R05605, EC 4.1.2.14). Catalysed by 2-dehydro-3-deoxyphosphogluconate aldolase / (4S)-4-hydroxy-2-oxoglutarate aldolase: eda (D0C37_24725).
(4) D-Glyceraldehyde 3-phosphate <=> 3-Phospho-D-glyceroyl phosphate. Reaction R01061 (D0C37_06185, gap), as in step 3 of module M00165.
(5) 3-Phospho-D-glyceroyl phosphate <=> 3-Phospho-D-glycerate. Reaction R01512 (D0C37_26615), as in step 2 of module M00165.

Formaldehyde assimilation, ribulose monophosphate pathway (module M00345, partly present):
(1) D-Ribulose 5-phosphate + Formaldehyde <=> D-arabino-Hex-3-ulose 6-phosphate. Reaction R05338. No gene is listed for this step.
(2) D-arabino-Hex-3-ulose 6-phosphate <=> D-Fructose 6-phosphate (R05339, EC 5.3.1.27). Catalysed by 6-phospho-3-hexuloisomerase: D0C37_01170.
(3) D-Fructose 6-phosphate <=> D-Fructose 1,6-bisphosphate. ATP + D-Fructose 6-phosphate <=> ADP + D-Fructose 1,6-bisphosphate (R00756, EC 2.7.1.11). Catalysed by ATP-dependent phosphofructokinase / diphosphate-dependent phosphofructokinase: D0C37_08605, D0C37_30015.
(4) D-Fructose 1,6-bisphosphate <=> D-Glyceraldehyde 3-phosphate. Reaction R01068 (D0C37_13940, D0C37_15455), as in step 5 of module M00165.

Further reactions:
Acetyl-CoA <=> Malonyl-CoA. ATP + Acetyl-CoA + HCO3- <=> ADP + Orthophosphate + Malonyl-CoA (R00742, EC 6.4.1.2). Catalysed by acetyl-CoA/propionyl-CoA/long-chain acyl-CoA carboxylase, biotin carboxylase, biotin carboxyl carrier protein: D0C37_21705.
3-Hydroxypropionyl-CoA <=> Propenoyl-CoA. 3-Hydroxypropionyl-CoA <=> Propenoyl-CoA + H2O (R03045, EC 4.2.1.17). Catalysed by enoyl-CoA hydratase: D0C37_08455; 3-hydroxyacyl-CoA dehydrogenase / enoyl-CoA hydratase / 3-hydroxybutyryl-CoA epimerase: D0C37_03040.
Propanoyl-CoA <=> (S)-Methylmalonyl-CoA. ATP + Propanoyl-CoA + HCO3- <=> ADP + Orthophosphate + (S)-Methylmalonyl-CoA (R01859, EC 6.4.1.3). Catalysed by acetyl-CoA/propionyl-CoA/long-chain acyl-CoA carboxylase, biotin carboxylase, biotin carboxyl carrier protein: D0C37_21705; propionyl-CoA/long-chain acyl-CoA carboxylase carboxyl transferase subunit: D0C37_21740; acyl-CoA carboxylase epsilon subunit: D0C37_21735.
(S)-Methylmalonyl-CoA <=> (R)-Methylmalonyl-CoA. (R)-Methylmalonyl-CoA <=> (S)-Methylmalonyl-CoA (R02765, EC 5.1.99.1). Catalysed by methylmalonyl-CoA/ethylmalonyl-CoA epimerase: mce (D0C37_08840).
(R)-Methylmalonyl-CoA <=> Succinyl-CoA (R00833, EC 5.4.99.2). Catalysed by methylmalonyl-CoA mutase: D0C37_25145, D0C37_25150.
Crotonoyl-CoA <=> (2S)-Ethylmalonyl-CoA. (2S)-Ethylmalonyl-CoA + NADP+ <=> Crotonoyl-CoA + CO2 + NADPH + H+ (R09291, EC 1.3.1.85). Catalysed by crotonyl-CoA carboxylase/reductase: ccrA (D0C37_31705).
(2S)-Ethylmalonyl-CoA <=> (2R)-Ethylmalonyl-CoA (R09979, EC 5.1.99.1). Catalysed by methylmalonyl-CoA/ethylmalonyl-CoA epimerase: mce.
(2R)-Ethylmalonyl-CoA <=> (2S)-Methylsuccinyl-CoA (R09292, EC 5.4.99.63). Catalysed by ethylmalonyl-CoA mutase: D0C37_03825.
Oxaloacetate + Acetyl-CoA <=> Citrate. Citrate + CoA <=> Acetyl-CoA + H2O + Oxaloacetate (R00351, EC 2.3.3.1). Catalysed by citrate synthase: D0C37_13085, D0C37_22775.
Isocitrate <=> Oxalosuccinate. Isocitrate + NADP+ <=> Oxalosuccinate + NADPH + H+ (R01899, EC 1.1.1.42). Catalysed by isocitrate dehydrogenase: D0C37_28305.
Oxalosuccinate <=> 2-Oxoglutarate. Oxalosuccinate <=> 2-Oxoglutarate + CO2 (R00268, EC 1.1.1.42). Catalysed by isocitrate dehydrogenase: D0C37_28305.
2-Oxoglutarate <=> L-Glutamate. L-Glutamate + NADP+ + H2O <=> 2-Oxoglutarate + Ammonia + NADPH + H+ (R00248, EC 1.4.1.13, 1.4.1.4). Catalysed by glutamate dehydrogenase (NADP+): D0C37_15115; glutamate synthase (NADPH) large chain: D0C37_26155; glutamate synthase (NADPH) small chain: D0C37_26160.
L-Glutamate <=> L-threo-3-Methylaspartate. L-threo-3-Methylaspartate <=> L-Glutamate (R00262, EC 5.4.99.1). Catalysed by methylaspartate mutase sigma subunit: D0C37_02110; methylaspartate mutase epsilon subunit: D0C37_02115.
Glycine <=> L-Serine. 5,10-Methylenetetrahydrofolate + Glycine + H2O <=> Tetrahydrofolate + L-Serine (R00945, EC 2.1.2.1). Catalysed by glycine hydroxymethyltransferase: D0C37_08340, D0C37_12710.
D-Glycerate <=> 2-Phospho-D-glycerate. D-Glycerate + ATP <=> 2-Phospho-D-glycerate + ADP (R08572, EC 2.7.1.165). Catalysed by glycerate 2-kinase: D0C37_03855, D0C37_25525.
2-Phospho-D-glycerate <=> Phosphoenolpyruvate. 2-Phospho-D-glycerate <=> Phosphoenolpyruvate + H2O (R00658, EC 4.2.1.11). Catalysed by enolase 1/2/3: D0C37_11800, D0C37_12840.
Acetate <=> Acetyl-CoA. ATP + Acetate + CoA <=> AMP + Diphosphate + Acetyl-CoA (R00235, EC 6.2.1.1). Catalysed by acetyl-CoA synthetase: D0C37_04525, acs (D0C37_17880).
10-Formyltetrahydrofolate <=> 5,10-Methenyltetrahydrofolate. 5,10-Methenyltetrahydrofolate + H2O <=> 10-Formyltetrahydrofolate + H+ (R01655, EC 3.5.4.9). Catalysed by methylenetetrahydrofolate dehydrogenase (NADP+) / methenyltetrahydrofolate cyclohydrolase: D0C37_21035, D0C37_28340.
5,10-Methenyltetrahydrofolate <=> 5,10-Methylenetetrahydrofolate. 5,10-Methylenetetrahydrofolate + NADP+ <=> 5,10-Methenyltetrahydrofolate + NADPH (R01220, EC 1.5.1.5). Catalysed by methylenetetrahydrofolate dehydrogenase (NADP+) / methenyltetrahydrofolate cyclohydrolase: D0C37_21035, D0C37_28340.
5,10-Methylenetetrahydrofolate <=> 5-Methyltetrahydrofolate. 5-Methyltetrahydrofolate + NAD+ <=> 5,10-Methylenetetrahydrofolate + NADH + H+ (R07168, EC 1.5.1.54). Catalysed by methylenetetrahydrofolate reductase (NADH): metF (D0C37_25760).
Maleic acid <=> Fumarate (R01087, EC 5.2.1.1). Catalysed by maleate isomerase: D0C37_10390.
(2R)-3-Sulfolactate <=> 3-Sulfopyruvate. (2R)-3-Sulfolactate + NAD+ <=> 3-Sulfopyruvate + NADH + H+ (R07136, EC 1.1.1.37). Catalysed by malate dehydrogenase: D0C37_21060.
Ascorbate <=> L-Ascorbate 6-phosphate. Protein N(pi)-phospho-L-histidine + Ascorbate <=> Protein histidine + L-Ascorbate 6-phosphate (R07671, EC 2.7.1.194). Catalysed by ascorbate PTS system EIIA or EIIAB component: D0C37_03095; ascorbate PTS system EIIC component: D0C37_03090.
L-Ribulose 5-phosphate <=> D-Xylulose 5-phosphate (R05850, EC 5.1.3.4). Catalysed by L-ribulose-5-phosphate 4-epimerase: araD (D0C37_14840).
3-Oxopropanoate <=> Acetyl-CoA. 3-Oxopropanoate + CoA + NAD+ <=> Acetyl-CoA + CO2 + NADH + H+ (R00705, EC 1.2.1.18, 1.2.1.27). Catalysed by malonate-semialdehyde dehydrogenase (acetylating) / methylmalonate-semialdehyde dehydrogenase: mmsA (D0C37_22825).
3-Oxopropanoate <=> Acetyl-CoA. 3-Oxopropanoate + CoA + NADP+ <=> Acetyl-CoA + CO2 + NADPH + H+ (R00706, EC 1.2.1.18). Catalysed by malonate-semialdehyde dehydrogenase (acetylating) / methylmalonate-semialdehyde dehydrogenase: mmsA.
2-Oxo-2,3-dihydrofuran-5-acetate <=> 3-Oxoadipate. 2-Oxo-2,3-dihydrofuran-5-acetate + H2O <=> 3-Oxoadipate (R02991, EC 3.1.1.24). Catalysed by 3-oxoadipate enol-lactonase: D0C37_00655; 3-oxoadipate enol-lactonase / 4-carboxymuconolactone decarboxylase: D0C37_04070.
Thiosulfate <=> Tetrathionate. 2 Thiosulfate + Decylubiquinone <=> Tetrathionate + Decylubiquinol (R07177, EC 1.8.5.2). Catalysed by thiosulfate dehydrogenase (quinone) large subunit: D0C37_20775.
(Z)-But-2-ene-1,2,3-tricarboxylate <=> (2S,3R)-3-Hydroxybutane-1,2,3-tricarboxylate. (2S,3R)-3-Hydroxybutane-1,2,3-tricarboxylate <=> (Z)-But-2-ene-1,2,3-tricarboxylate + H2O (R04425, EC 4.2.1.99). Catalysed by aconitate hydratase A / 2-methylisocitrate dehydratase: acnA.
Acetaldehyde <=> Acetate. Acetaldehyde + NAD+ + H2O <=> Acetate + NADH + H+ (R00710, EC 1.2.1.3). Catalysed by aldehyde dehydrogenase (NAD+): D0C37_18780, D0C37_21655.
Glycolate <=> Glyoxylate. Glycolate + Oxygen <=> Glyoxylate + Hydrogen peroxide (R00475, EC 1.1.3.15). Catalysed by glycolate dehydrogenase FAD-linked subunit: D0C37_00705, D0C37_10760.
Glycolate <=> Glyoxylate. Glycolate + Acceptor <=> Glyoxylate + Reduced acceptor (R00476, EC 1.1.99.14). Catalysed by glycolate dehydrogenase FAD-linked subunit: D0C37_00705, D0C37_10760.
Succinate + 2-Hydroxy-2,4-pentadienoate <=> 2-Hydroxy-6-oxonona-2,4-diene-1,9-dioate. 2-Hydroxy-2,4-pentadienoate + Succinate <=> 2-Hydroxy-6-oxonona-2,4-diene-1,9-dioate + H2O (R02603, EC 3.7.1.14). Catalysed by 2-hydroxy-6-oxonona-2,4-dienedioate hydrolase: D0C37_00615, D0C37_00630, D0C37_31240.
Fumarate + Acetoacetate <=> 4-Fumarylacetoacetate. Acetoacetate + Fumarate <=> 4-Fumarylacetoacetate + H2O (R01364, EC 3.7.1.2). Catalysed by fumarylacetoacetase: fahA (D0C37_00575), fahA (D0C37_19880).
(S)-Malate <=> Glyoxylate. (S)-Malate + CoA <=> Acetyl-CoA + H2O + Glyoxylate (R00472, EC 2.3.3.9). Catalysed by malate synthase: D0C37_04380.
Pyruvate <=> Phosphoenolpyruvate. ATP + Pyruvate <=> ADP + Phosphoenolpyruvate (R00200, EC 2.7.1.40). Catalysed by pyruvate kinase: pyk (D0C37_08620), pyk (D0C37_26225).
Phosphoenolpyruvate <=> Enolpyruvoyl-2-diphospho-5'-guanosine. Phosphoenolpyruvate + GTP <=> Enolpyruvoyl-2-diphospho-5'-guanosine + Diphosphate (R12646, EC 2.7.7.105). Catalysed by 2-phospho-L-lactate/phosphoenolpyruvate guanylyltransferase: cofC.
Enolpyruvoyl-2-diphospho-5'-guanosine + 7,8-Didemethyl-8-hydroxy-5-deazariboflavin <=> Dehydro coenzyme F420-0. Enolpyruvoyl-2-diphospho-5'-guanosine + 7,8-Didemethyl-8-hydroxy-5-deazariboflavin <=> GMP + Dehydro coenzyme F420-0 (R12648, EC 2.7.8.28). Catalysed by LPPG:FO 2-phospho-L-lactate transferase: D0C37_11380.
Dehydro coenzyme F420-0 <=> Coenzyme F420-0. Coenzyme F420-0 + FMN <=> Dehydro coenzyme F420-0 + Reduced FMN (R12720, EC 1.3.8.17). Catalysed by dehydro coenzyme F420 reductase / coenzyme F420-0:L-glutamate ligase / coenzyme F420-1:gamma-L-glutamate ligase: D0C37_11385.
Pyruvate <=> Acetyl-CoA. Pyruvate + CoA + NAD+ <=> Acetyl-CoA + CO2 + NADH + H+ (R00209, EC 1.2.1.104). Catalysed by pyruvate dehydrogenase E1 component: D0C37_05620, aceE (D0C37_24430), aceE (D0C37_25345); dihydrolipoyl dehydrogenase: lpdA (D0C37_04680), lpdA (D0C37_25360); pyruvate dehydrogenase E2 component (dihydrolipoyllysine-residue acetyltransferase): sucB (D0C37_25355).
Succinate semialdehyde <=> Succinate. Succinate semialdehyde + NAD+ + H2O <=> Succinate + NADH + H+ (R00713, EC 1.2.1.16). Catalysed by succinate-semialdehyde dehydrogenase / glutarate-semialdehyde dehydrogenase: D0C37_03075, D0C37_09155, D0C37_20735, D0C37_25135.
Succinate semialdehyde <=> Succinate. Succinate semialdehyde + NADP+ + H2O <=> Succinate + NADPH + H+ (R00714, EC 1.2.1.16, 1.2.1.79). Catalysed by succinate-semialdehyde dehydrogenase / glutarate-semialdehyde dehydrogenase: D0C37_03075, D0C37_09155, D0C37_20735, D0C37_25135.
(S)-3-Hydroxybutanoyl-CoA <=> Acetoacetyl-CoA. (S)-3-Hydroxybutanoyl-CoA + NADP+ <=> Acetoacetyl-CoA + NADPH + H+ (R01976, EC 1.1.1.157). Catalysed by 3-hydroxybutyryl-CoA dehydrogenase: D0C37_02500, D0C37_03810, D0C37_08905, D0C37_12635, D0C37_28265.
Oxaloacetate <=> Phosphoenolpyruvate. GTP + Oxaloacetate <=> GDP + Phosphoenolpyruvate + CO2 (R00431, EC 4.1.1.32). Catalysed by phosphoenolpyruvate carboxykinase (GTP): D0C37_21940.
Oxaloacetate <=> Phosphoenolpyruvate. ITP + Oxaloacetate <=> IDP + Phosphoenolpyruvate + CO2 (R00726, EC 4.1.1.32). Catalysed by phosphoenolpyruvate carboxykinase (GTP): D0C37_21940.
